Path2Models BMID000000141005: Pentose phosphate pathway
Organism: Pseudoxanthomonas spadix (strain BD-a59)
25 reactions and 44 genes.
The model assigns no subsystems; reactions are grouped by the KEGG pathway of their KEGG reaction, so a group may be only a fragment of its pathway. Arrows are two-way because the pipeline did not curate directions.

1. D-fructose-1,6-bisphosphate D-glyceraldehyde-3-phosphate-lyase (glycerone-phosphate-forming), EC 4.1.2.13
   D-fructofuranose 1,6-bisphosphate(4-) <-> D-glyceraldehyde 3-phosphate + glycerone phosphate  (intracellular)
   Genes: DSC_00795 or DSC_13105 or MetaCyc_GH5V_2460_MONOMER or MetaCyc_GH5V_3159_MONOMER

2. 2-dehydro-3-deoxy-D-gluconate-6-phosphate D-glyceraldehyde-3-phosphate-lyase, EC 4.1.2.-, 4.1.2.14
   pyruvate + D-glyceraldehyde 3-phosphate <-> 2-dehydro-3-deoxy-6-phosphonato-D-gluconate(3-)  (intracellular)
   Genes: DSC_07850 or MetaCyc_GH5V_1384_MONOMER

3. 6-Phospho-D-gluconate hydro-lyase(2-dehydro-3-deoxy-6-phospho-D-gluconate-forming), EC 4.2.1.12
   H2O + 2-dehydro-3-deoxy-6-phosphonato-D-gluconate(3-) <-> 6-phosphonatooxy-D-gluconate  (intracellular)
   Genes: DSC_07855 or MetaCyc_GH5V_1385_MONOMER

4. 6-phospho-D-gluconate:NADP+ 2-oxidoreductase (decarboxylating), EC 1.1.1.-, 1.1.1.44
   CO(2) + D-ribulose 5-phosphate(2-) + NADPH <-> 6-phosphonatooxy-D-gluconate + NADP(+)  (intracellular)
   Genes: DSC_14410 or MetaCyc_GH5V_2722_MONOMER

5. 6-Phospho-D-glucono-1,5-lactone lactonohydrolase, EC 3.1.1.31
   H2O + 6-O-phosphono-D-glucono-1,5-lactone <-> H(+) + 6-phosphonatooxy-D-gluconate  (intracellular)
   Genes: DSC_01330 or MetaCyc_GH5V_69_MONOMER

6. ATP:D-Gluconate 6-phosphotransferase, EC 2.7.1.12
   H(+) + 6-phosphonatooxy-D-gluconate + ADP <-> ATP + D-gluconate  (intracellular)
   Genes: DSC_07135 or MetaCyc_GH5V_1241_MONOMER

7. D-gluconate:NADP+ 2-oxidoreductase, EC 1.1.1.215
   H(+) + 2-dehydro-D-gluconate + NADPH <-> D-gluconate + NADP(+)  (intracellular)
   Genes: DSC_07015 or MetaCyc_GH5V_1214_MONOMER

8. D-Gluconate:(acceptor) 2-oxidoreductase, EC 1.1.99.3
   H(+) + D-gluconate + FAD <-> H(+) + FADH2 + 2-dehydro-D-gluconate  (intracellular)
   Genes: DSC_07015

9. D-glucose-6-phosphate:NADP+ 1-oxidoreductase, EC 1.1.1.49
   H(+) + 6-O-phosphono-D-glucono-1,5-lactone + NADPH <-> NADP(+) + beta-D-glucose 6-phosphate(2-)  (intracellular)
   Genes: DSC_01325 or DSC_07140 or MetaCyc_GH5V_68_MONOMER or MetaCyc_GH5V_1242_MONOMER

10. alpha-D-Glucose 6-phosphate ketol-isomerase, EC 5.1.3.15, 5.3.1.9
   alpha-D-glucose 6-phosphate(2-) <-> beta-D-glucose 6-phosphate(2-)  (intracellular)
   Genes: DSC_06880 or DSC_02270

11. D-glyceraldehyde 3-phosphate:NADP+ oxidoreductase, EC 1.2.1.9
   H2O + NADP(+) + D-glyceraldehyde 3-phosphate <-> 2 H(+) + 3-phospho-D-glycerate + NADPH  (intracellular)
   Genes: MetaCyc_GH5V_2466_MONOMER

12. Sedoheptulose-7-phosphate:D-glyceraldehyde-3-phosphate glycolaldehyde transferase, EC 2.2.1.1
   sedoheptulose 7-phosphate(2-) + D-glyceraldehyde 3-phosphate <-> D-xylulose 5-phosphate(2-) + D-ribose 5-phosphate  (intracellular)
   Genes: DSC_05025 or MetaCyc_GH5V_813_MONOMER

13. ATP:D-ribose-5-phosphate diphosphotransferase, EC 2.7.6.1
   H(+) + AMP + 5-phosphoribosyl diphosphate <-> ATP + D-ribose 5-phosphate  (intracellular)
   Genes: DSC_03820 or DSC_12915 or MetaCyc_GH5V_569_MONOMER or MetaCyc_GH5V_2421_MONOMER

14. ATP:D-ribose 5-phosphotransferase, EC 2.7.1.15
   H(+) + ADP + D-ribose 5-phosphate <-> ATP + beta-D-ribose  (intracellular)
   Genes: DSC_05165

15. D-ribose-5-phosphate aldose-ketose-isomerase, EC 5.3.1.20, 5.3.1.6
   D-ribulose 5-phosphate(2-) <-> D-ribose 5-phosphate  (intracellular)
   Genes: DSC_13575 or MetaCyc_GH5V_2554_MONOMER

16. D-Ribose 1,5-phosphomutase, EC 5.4.2.2, 5.4.2.7
   alpha-D-ribose 1-phosphate(2-) <-> D-ribose 5-phosphate  (intracellular)
   Genes: DSC_00055 or DSC_02545

17. D-Ribulose-5-phosphate 3-epimerase, EC 5.1.3.1
   D-xylulose 5-phosphate(2-) <-> D-ribulose 5-phosphate(2-)  (intracellular)
   Genes: DSC_15550 or MetaCyc_GH5V_2950_MONOMER

18. D-Fructose 6-phosphate:D-glyceraldehyde-3-phosphate glycolaldehyde transferase, EC 2.2.1.1
   D-xylulose 5-phosphate(2-) + D-erythrose 4-phosphate(2-) <-> D-glyceraldehyde 3-phosphate + beta-D-fructofuranose 6-phosphate(2-)  (intracellular)
   Genes: DSC_05025 or MetaCyc_GH5V_813_MONOMER

19. sedoheptulose-7-phosphate:D-glyceraldehyde-3-phosphate glyceronetransferase, EC 2.2.1.2
   D-erythrose 4-phosphate(2-) + beta-D-fructofuranose 6-phosphate(2-) <-> sedoheptulose 7-phosphate(2-) + D-glyceraldehyde 3-phosphate  (intracellular)
   Genes: DSC_13095 or MetaCyc_GH5V_2458_MONOMER

20. D-Xylulose 5-phosphate D-glyceraldehyde-3-phosphate-lyase (adding phosphate; acetyl-phosphate-forming), EC 4.1.2.22, 4.1.2.9
   H2O + acetyl phosphate(2-) + D-glyceraldehyde 3-phosphate <-> D-xylulose 5-phosphate(2-) + phosphate  (intracellular)
   Genes: MetaCyc_GH5V_2222_MONOMER

21. ATP:D-fructose-6-phosphate 1-phosphotransferase, EC 2.7.1.11
   H(+) + D-fructofuranose 1,6-bisphosphate(4-) + ADP <-> ATP + beta-D-fructofuranose 6-phosphate(2-)  (intracellular)
   Genes: DSC_13660 or DSC_01610 or MetaCyc_GH5V_2571_MONOMER

22. D-Fructose-1,6-bisphosphate 1-phosphohydrolase, EC 3.1.3.11
   H2O + D-fructofuranose 1,6-bisphosphate(4-) <-> beta-D-fructofuranose 6-phosphate(2-) + phosphate  (intracellular)
   Genes: DSC_01610 or DSC_13660 or MetaCyc_GH5V_125_MONOMER

23. alpha-D-Glucose 6-phosphate ketol-isomerase, EC 5.3.1.9
   beta-D-fructofuranose 6-phosphate(2-) <-> alpha-D-glucose 6-phosphate(2-)  (intracellular)
   Genes: DSC_06880 or MetaCyc_GH5V_1187_MONOMER

24. ADP:D-fructose-6-phosphate 1-phosphotransferase, EC 2.7.1.146
   H(+) + AMP + D-fructofuranose 1,6-bisphosphate(4-) <-> ADP + beta-D-fructofuranose 6-phosphate(2-)  (intracellular)
   Genes: DSC_01610 or DSC_13660

25. R02750, EC 2.7.1.15
   H(+) + 2-deoxy-D-ribofuranose 5-phosphate(2-) + ADP <-> ATP + Deoxyribose  (intracellular)
   Genes: DSC_05165

Genes: DSC_00795, DSC_13105, MetaCyc_GH5V_2460_MONOMER, MetaCyc_GH5V_3159_MONOMER, DSC_13660, DSC_01610, MetaCyc_GH5V_2571_MONOMER, MetaCyc_GH5V_125_MONOMER, DSC_06880, MetaCyc_GH5V_1187_MONOMER, DSC_02270, DSC_07850, MetaCyc_GH5V_1384_MONOMER, DSC_05165, DSC_03820, DSC_12915, MetaCyc_GH5V_569_MONOMER, MetaCyc_GH5V_2421_MONOMER, DSC_05025, MetaCyc_GH5V_813_MONOMER, DSC_13575, MetaCyc_GH5V_2554_MONOMER, DSC_15550, MetaCyc_GH5V_2950_MONOMER, DSC_14410, MetaCyc_GH5V_2722_MONOMER, DSC_01330, MetaCyc_GH5V_69_MONOMER, DSC_01325, DSC_07140, MetaCyc_GH5V_68_MONOMER, MetaCyc_GH5V_1242_MONOMER, DSC_07855, MetaCyc_GH5V_1385_MONOMER, DSC_07135, MetaCyc_GH5V_1241_MONOMER, DSC_13095, MetaCyc_GH5V_2458_MONOMER, DSC_00055, DSC_02545, DSC_07015, MetaCyc_GH5V_1214_MONOMER, MetaCyc_GH5V_2466_MONOMER, MetaCyc_GH5V_2222_MONOMER